One subsystem of AGORA2 Enterococcus faecalis CH136, a genome-scale metabolic model of Enterococcus faecalis CH136, version 2.01: 3 reactions and 3 genes.

- 2 H+ + 2 superoxide -> Hydrogen peroxide + O2 in the cytosol. Superoxide Dismutase (EC 1.15.1.1), encoded by UME_RS06880.
- Hydrogen peroxide + Reduced thioredoxin -> 2 H2O + Oxidized thioredoxin in the cytosol. hydrogen peroxide reductase (thioredoxin) (EC 1.11.1.7), encoded by UME_RS11210.
- 2 Hydrogen peroxide -> 2 H2O + O2 in the cytosol. Hydrogen-Peroxide:Hydrogen-Peroxide Oxidoreductase Ec:1.11.1.6, encoded by UME_RS11810.

Subsystem: ROS detoxification